AGORA2 Streptococcus pneumoniae GA62681: genome-scale metabolic model of Streptococcus pneumoniae GA62681 (version 2.01)
AGORA2 reconstructs the metabolism of human-associated microbes: drafts from KBase/ModelSEED refined with the DEMETER pipeline (Heinken et al. 2023, PMID 36658342).

The model has 1094 reactions, 942 metabolites and 630 genes. Metabolites by compartment: cytosol 800, extracellular space 142.

Subsystems (reactions, genes):
- Exchange/demand reaction: 156, 110
- Transport, extracellular: 141, 120
- Glycerophospholipid metabolism: 122, 14
- Fatty acid synthesis: 92, 3
- Nucleotide interconversion: 53, 24
- Cell wall biosynthesis: 51, 20
- Glycolysis/gluconeogenesis: 30, 29
- Folate metabolism: 23, 17
- Valine, leucine, and isoleucine metabolism: 22, 12
- Pyrimidine synthesis: 22, 15
- Methionine and cysteine metabolism: 20, 21
- Starch and sucrose metabolism: 20, 8
- Ubiquinone and other terpenoid-quinone biosynthesis: 18, 1
- Peptide metabolism: 18, 2
- Pentose phosphate pathway: 18, 16
- Pyruvate metabolism: 15, 18
- Arginine and proline metabolism: 14, 10
- Aminosugar metabolism: 13, 18
- Vitamin B12 metabolism: 11, 1
- Purine synthesis: 11, 10
- Vitamin B2 metabolism: 11, 9
- Glycine, serine, alanine, and threonine metabolism: 11, 9
- Phenylalanine metabolism: 11, 12
- NAD metabolism: 11, 9
- Galactose metabolism: 10, 13
- CoA synthesis: 9, 8
- Terpenoid backbone biosynthesis: 9, 1
- Thiamine metabolism: 9, 12
- Lysine metabolism: 8, 8
- Alanine and aspartate metabolism: 8, 9
- Tryptophan metabolism: 8, 11
- Plant polysaccharide degradation: 8, 1
- Purine catabolism: 7, 6
- Heme synthesis: 7, 2
- Pyrimidine catabolism: 7, 7
- Fructose and mannose metabolism: 7, 7
- Glutamate metabolism: 6, 5
- Glutathione metabolism: 5, 3
- Pentose and glucuronate interconversions: 5, 3
- Drug metabolism: 5, 3
- Squalene and cholesterol synthesis: 5, 5
- Vitamin B6 metabolism: 4, 5
- Nucleotide salvage pathway: 4, 4
- Reactions with no subsystem: 4, 5
- Urea cycle: 4, 2
- Tetrahydrobiopterin metabolism: 3, 2
- Cholesterol metabolism: 3, 2
- Hyaluronan metabolism: 3, 0
- Inositol phosphate metabolism: 3, 1
- Propanoate metabolism: 3, 4
- Tyrosine metabolism: 3, 4
- Butanoate metabolism: 2, 5
- Fatty acid oxidation: 2, 3
- Citric acid cycle: 2, 0
- tRNA Charging: 2, 1
- ROS detoxification: 2, 2
- Benzoate degradation: 1, 1
- Ascorbate and aldarate metabolism: 1, 1
- Biotin metabolism: 1, 3
- Lipopolysaccharide biosynthesis: 1, 1
- Miscellaneous: 1, 1
- Biosynthesis of siderophore group nonribosomal peptides: 1, 1
- Glyoxylate and dicarboxylate metabolism: 1, 1
- Oxidative phosphorylation: 1, 1
- Lipoate metabolism: 1, 1
- Others: 1, 2
- Sulfur metabolism: 1, 2
- Methane metabolism: 1, 0
- Unassigned: 1, 3